Organism: Bos taurus
Category: Metabolite Pathway / Metabolic
Propagated by homology from SMP0032895

## Reactions among these elements
1. Dihydroxyacetone phosphate + NADH => Glycerol 3-phosphate + NAD; catalyst: Glycerol-3-phosphate dehydrogenase [NAD(+)], cytoplasmic (GPD1)
2. Palmitoleyl-CoA + Glycerol 3-phosphate => Coenzyme A + LysoPA(16:1(9Z)/0:0); catalyst: Glycerol-3-phosphate acyltransferase (GNPAT), glycerol-3-phosphate acyltransferase
3. LysoPA(16:1(9Z)/0:0) + Dihomo-γ-Linolenoyl-CoA => Coenzyme A + PA(16:1(9Z)/20:3(8Z,11Z,14Z)); catalyst: 1-Acyl-sn-glycerol-3-phosphate acyltransferase (AGPAT1)
4. PA(16:1(9Z)/20:3(8Z,11Z,14Z)) + Water => DG(16:1(9Z)/20:3(8Z,11Z,14Z)/0:0) + Phosphate; catalyst: Phosphatidate phosphatase
5. DG(16:1(9Z)/20:3(8Z,11Z,14Z)/0:0) + Gondoyl-CoA => TG(16:1(9Z)/20:3(8Z,11Z,14Z)/20:1(11Z)) + Coenzyme A; catalyst: Diacylglycerol O-acyltransferase

## Proteins
Glycerol-3-phosphate dehydrogenase [NAD(+)], cytoplasmic (GPD1, Q5EA88)

## Metabolites
Coenzyme A; DG(16:1(9Z)/20:3(8Z,11Z,14Z)/0:0); Dihomo-γ-Linolenoyl-CoA; Dihydroxyacetone phosphate; Glycerol 3-phosphate; Gondoyl-CoA; Hydrogen Ion; LysoPA(16:1(9Z)/0:0); NAD; NADH; PA(16:1(9Z)/20:3(8Z,11Z,14Z)); Palmitoleyl-CoA; Phosphate; TG(16:1(9Z)/20:3(8Z,11Z,14Z)/20:1(11Z)); Water

## Description
A triglyceride (TG, triacylglycerol, TAG, or triacylglyceride) is an ester derived from glycerol and three fatty acids. Triglycerides are the main constituents of body fat in humans and other animals, as well as vegetable fat. They are also present in the blood to enable the bidirectional transference of adipose fat and blood glucose from the liver, and are a major component of human skin oils. (Wikipedia) De novo biosynthesis of triglycerides is also known as the phosphatidic acid pathway, and it is mainly associated with the liver and adipose tissue. All membrane-localized enzymes are coloured dark green in the image. First, dihydroxyacetone phosphate (or glycerone phosphate) from glycolysis is used by the cytosolic enzyme glycerol-3-phosphate dehydrogenase [NAD(+)] to synthesize sn-glycerol 3-phosphate. Second, the mitochondrial outer membrane enzyme glycerol-3-phosphate acyltransferase esterifies an acyl-group to the sn-1 position of sn-glycerol 3-phosphate to form 1-acyl-sn-glycerol 3-phosphate (lysophosphatidic acid or LPA). The next three steps are localized to the endoplasmic reticulum membrane. The enzyme 1-acyl-sn-glycerol-3-phosphate acyltransferase converts LPA into phosphatidic acid (1,2-diacyl-sn-glycerol 3-phosphate) by esterifying an acyl-group to the sn-2 position of the glycerol backbone. Next, magnesium-dependent phosphatidate phosphatase catalyzes the conversion of phosphatidic acid into diacylglycerol. Last, the enzyme diacylglycerol O-acyltransferase synthesizes triacylglycerol from diacylglycerol and a fatty acyl-CoA.

## References
PMID 16305752, PMID 16276094, PMID 11860120, PMID 19393038, PMID 11827942, PMID 12077321

Pathway: De Novo Triacylglycerol Biosynthesis TG(16:1(9Z)/20:3(8Z,11Z,14Z)/20:1(11Z)) (SMP0159329)